Cardiolipin Biosynthesis CL(16:1(9Z)/22:5(4Z,7Z,10Z,13Z,16Z)/22:5(4Z,7Z,10Z,13Z,16Z)/18:2(9Z,12Z)) (SMP0027833, PW028710)

Organism: Homo sapiens
Category: Metabolic

Summary
Cardiolipin (CL) is an important component of the inner mitochondrial membrane where it constitutes about 20% of the total lipid composition. It is essential for the optimal function of numerous enzymes that are involved in mitochondrial energy metabolism. (Wikipedia) Cardiolipin biosynthesis occurs mainly in the mitochondria, but there also exists an alternative synthesis route for CDP-diacylglycerol that takes place in the endoplasmic reticulum. This second route may supplement this pathway. All membrane-localized enzymes are coloured dark green in the image. First, dihydroxyacetone phosphate (or glycerone phosphate) from glycolysis is used by the cytosolic enzyme glycerol-3-phosphate dehydrogenase [NAD(+)] to synthesize sn-glycerol 3-phosphate. Second, the mitochondrial outer membrane enzyme glycerol-3-phosphate acyltransferase esterifies an acyl-group to the sn-1 position of sn-glycerol 3-phosphate to form 1-acyl-sn-glycerol 3-phosphate (lysophosphatidic acid or LPA). Third, the enzyme 1-acyl-sn-glycerol-3-phosphate acyltransferase converts LPA into phosphatidic acid (PA or 1,2-diacyl-sn-glycerol 3-phosphate) by esterifying an acyl-group to the sn-2 position of the glycerol backbone. PA is then transferred to the inner mitochondrial membrane to continue cardiolipin synthesis. Fourth, magnesium-dependent phosphatidate cytidylyltransferase catalyzes the conversion of PA into CDP-diacylglycerol. Fifth, CDP-diacylglycerol--glycerol-3-phosphate 3-phosphatidyltransferase synthesizes phosphatidylglycerophosphate (PGP). Sixth, phosphatidylglycerophosphatase and protein-tyrosine phosphatase dephosphorylates PGP to form phosphatidylglycerol (PG). Last, cardiolipin synthase catalyzes the synthesis of cardiolipin by transferring a phosphatidyl group from a second CDP-diacylglycerol to PG. It requires a divalent metal cation cofactor.

Proteins
Phosphatidate cytidylyltransferase 2 (CDS2, O95674); Cardiolipin synthase (CRLS1, Q9UJA2); CDP-diacylglycerol--glycerol-3-phosphate 3-phosphatidyltransferase, mitochondrial (PGS1, Q32NB8); Glycerol-3-phosphate acyltransferase 1, mitochondrial (GPAM, Q9HCL2); Glycerol-3-phosphate dehydrogenase [NAD(+)], cytoplasmic (GPD1, P21695); Phosphatidylglycerophosphatase and protein-tyrosine phosphatase 1 (PTPMT1, Q8WUK0); 1-acyl-sn-glycerol-3-phosphate acyltransferase epsilon (AGPAT5, Q9NUQ2)

Metabolites
CDP-DG(16:1(9Z)/22:5(4Z,7Z,10Z,13Z,16Z)); CDP-DG(22:5(4Z,7Z,10Z,13Z,16Z)/18:2(9Z,12Z)); CL(16:1(9Z)/22:5(4Z,7Z,10Z,13Z,16Z)/22:5(4Z,7Z,10Z,13Z,16Z)/18:2(9Z,12Z)); Coenzyme A; Cytidine monophosphate; Cytidine triphosphate; Dihydroxyacetone phosphate; Glycerol 3-phosphate; Hydrogen Ion; LPA(16:1(9Z)/0:0); NAD; NADH; Osbondoyl-CoA; PA(16:1(9Z)/22:5(4Z,7Z,10Z,13Z,16Z)); PG(16:1(9Z)/22:5(4Z,7Z,10Z,13Z,16Z)); PGP(16:1(9Z)/22:5(4Z,7Z,10Z,13Z,16Z)); Palmitoleyl-CoA; Phosphate; Pyrophosphate; Water

Reactions
1. NADH + Dihydroxyacetone phosphate + Hydrogen Ion => NAD + Glycerol 3-phosphate; catalyst: Glycerol-3-phosphate dehydrogenase [NAD(+)], cytoplasmic (GPD1)
2. Palmitoleyl-CoA + Glycerol 3-phosphate => Coenzyme A + LPA(16:1(9Z)/0:0); catalyst: Glycerol-3-phosphate acyltransferase 1, mitochondrial (GPAM)
3. Osbondoyl-CoA + LPA(16:1(9Z)/0:0) => PA(16:1(9Z)/22:5(4Z,7Z,10Z,13Z,16Z)) + Coenzyme A; catalyst: 1-acyl-sn-glycerol-3-phosphate acyltransferase epsilon (AGPAT5)
4. PA(16:1(9Z)/22:5(4Z,7Z,10Z,13Z,16Z)) + Cytidine triphosphate => Pyrophosphate + CDP-DG(16:1(9Z)/22:5(4Z,7Z,10Z,13Z,16Z)); catalyst: Phosphatidate cytidylyltransferase 2 (CDS2); EC 2.7.7.41
5. Glycerol 3-phosphate + CDP-DG(16:1(9Z)/22:5(4Z,7Z,10Z,13Z,16Z)) => Cytidine monophosphate + PGP(16:1(9Z)/22:5(4Z,7Z,10Z,13Z,16Z)); catalyst: CDP-diacylglycerol--glycerol-3-phosphate 3-phosphatidyltransferase, mitochondrial (PGS1); EC 2.7.8.5
6. PGP(16:1(9Z)/22:5(4Z,7Z,10Z,13Z,16Z)) + Water => PG(16:1(9Z)/22:5(4Z,7Z,10Z,13Z,16Z)) + Phosphate; catalyst: Phosphatidylglycerophosphatase and protein-tyrosine phosphatase 1 (PTPMT1)
7. CDP-DG(22:5(4Z,7Z,10Z,13Z,16Z)/18:2(9Z,12Z)) + PG(16:1(9Z)/22:5(4Z,7Z,10Z,13Z,16Z)) => Cytidine monophosphate + CL(16:1(9Z)/22:5(4Z,7Z,10Z,13Z,16Z)/22:5(4Z,7Z,10Z,13Z,16Z)/18:2(9Z,12Z)); catalyst: Cardiolipin synthase (CRLS1)

Linked pathways
Glycolysis via Dihydroxyacetone phosphate

References
PMID 16678169, PMID 21173190, PMID 22409430, PMID 18238778, PMID 16460752, PMID 24549054, PMID 7772607, PMID 14702039, PMID 17974005